Oxidative phosphorylation in Pseudomonas aeruginosa NCGM2.S1
Subsystem of AGORA 1.03 Pseudomonas aeruginosa NCGM2.S1, a genome-scale metabolic model of Pseudomonas aeruginosa NCGM2.S1. It holds 5 reactions and 14 genes.

1. Cytochrome Cbb3 oxidase (Ubiquinol) (CCOuq)
   4 H+ [cytosol] + 0.5 O2 [cytosol] + Ubiquinol-8 [cytosol] -> H2O [cytosol] + 4 H+ [extracellular space] + Ubiquinone-8 [cytosol]

2. cytochrome-c oxidase (2 protons) (CYO1b)
   2 Ferrocytochrome C + 2 H+ + 0.5 O2 -> 2 Ferricytochrome c + H2O  (cytosol)
   Genes: (1089456.5.peg.2425 or 1089456.5.peg.2421) or 1089456.5.peg.112 or 1089456.5.peg.113 or (1089456.5.peg.2423 or 1089456.5.peg.2427) or (1089456.5.peg.2422 or 1089456.5.peg.2426) or (1089456.5.peg.5319 or 1089456.5.peg.2428 or 1089456.5.peg.2750 or 1089456.5.peg.2424) or 1089456.5.peg.115

3. cytochrome-c oxidase (H+/e- = 2) (CYOO3), EC 1.9.3.1
   2 Ferrocytochrome C [cytosol] + 6 H+ [cytosol] + 0.5 O2 [cytosol] -> 2 Ferricytochrome c [cytosol] + H2O [cytosol] + 4 H+ [extracellular space]
   Genes: 1089456.5.peg.115 and 1089456.5.peg.113 and 1089456.5.peg.112

4. Cytochrome oxidase, proton pump (Menaquinol) (CYOmq)
   4 H+ [cytosol] + Menaquinol 8 [cytosol] + 0.5 O2 [cytosol] -> H2O [cytosol] + 4 H+ [extracellular space] + Menaquinone 8 [cytosol]

5. Inorganic Diphosphatase (PPA), EC 3.6.1.1
   H2O + Diphosphate -> H+ + 2 phosphate  (cytosol)
   Genes: 1089456.5.peg.5216